3-hydroxypropanoate cycle in an organism or community that the file does not name
Subsystem of GCA_900475675.1 (dienerlab/2026_strain_course), a genome-scale metabolic model of an organism or community that the file does not name. It holds 4 reactions and 4 genes.

1. Acetyl-CoA carbon-dioxide ligase, EC 2.1.3.15
   Acetyl-CoA + carboxybiotin => Malonyl-CoA + BIOT  (cytosol)
   Genes: LS483403_1_291 and LS483403_1_292

2. 3-hydroxypropionate:NADP+ oxidoreductase, EC 1.1.1.298
   H+ + NADPH + 3-Oxopropanoate => NADP + Hydracrylic acid  (cytosol)
   Genes: LS483403_1_730

3. biotin-carboxyl-carrier-protein:carbon-dioxide ligase (ADP-forming), EC 6.3.4.14
   ATP + H2CO3 + Holo-[carboxylase] => Phosphate + H+ + ADP + Carboxybiotin-carboxyl-carrier protein  (cytosol)
   Genes: LS483403_1_290
   KEGG R04385; MetaNetX MNXR96330

4. Acetyl-CoA:carbon-dioxide ligase (ADP-forming), EC 2.1.3.15
   Acetyl-CoA + Carboxybiotin-carboxyl-carrier protein => Malonyl-CoA + Holo-[carboxylase]  (cytosol)
   Genes: LS483403_1_291 and LS483403_1_292
   KEGG R04386; MetaNetX MNXR95220

Genes: LS483403_1_291, LS483403_1_292, LS483403_1_290, LS483403_1_730